Cofactor and Prosthetic Group Biosynthesis in Rickettsia tamurae
Subsystem of EMBL GEMs Rickettsia tamurae, a genome-scale metabolic model of Rickettsia tamurae. It holds 64 reactions and 37 genes.
The model file names no subsystems; reactions are grouped by the subsystem or pathway that their identifiers have in BiGG, VMH, KEGG or MetaCyc, so a group may be only a fragment of its pathway.

1. Acyl-carrier protein synthase (ACPS1), EC 2.7.8.7
   Apoprotein + CoA -> Acyl carrier protein + H+ + Adenosine 3',5'-bisphosphate  (cytosol)
   Genes: WP_032138827.1

2. Biotin synthase (BTS3r), EC 2.8.1.6
   Dethiobiotin + 2 Sulfur <-> Biotin + Hydrogen sulfide  (cytosol)

3. Chorismate pyruvate lyase (CHRPL), EC 4.1.3.40
   Chorismate -> 4-Hydroxybenzoate + Pyruvate  (cytosol)

4. Hydroxybenzoate octaprenyltransferase (HBZOPT), EC 2.5.1.39
   4-Hydroxybenzoate + All-trans-Octaprenyl diphosphate -> 3-Octaprenyl-4-hydroxybenzoate + Diphosphate  (cytosol)
   Genes: WP_032138937.1

5. Octaprenyl-hydroxybenzoate decarboxylase (OPHBDC), EC 4.1.1.98
   3-Octaprenyl-4-hydroxybenzoate + H+ -> 2-Octaprenylphenol + CO2  (cytosol)
   Genes: WP_032138746.1 or WP_032139116.1 or (WP_032138746.1 and WP_032139116.1)

6. 2-Octaprenylphenol hydroxylase (OPHHX)
   2-Octaprenylphenol + 0.5 O2 -> 2-Octaprenyl-6-hydroxyphenol  (cytosol)
   Genes: WP_032138929.1

7. 1-deoxy-D-xylulose 5-phosphate synthase (DXPS), EC 2.2.1.7
   Glyceraldehyde 3-phosphate + H+ + Pyruvate -> CO2 + 1-deoxy-D-xylulose 5-phosphate  (cytosol)

8. 1-deoxy-D-xylulose reductoisomerase (DXPRIi), EC 1.1.1.267
   1-deoxy-D-xylulose 5-phosphate + H+ + NADPH -> 2-C-methyl-D-erythritol 4-phosphate + NADP+  (cytosol)

9. 2-C-methyl-D-erythritol 4-phosphate cytidylyltransferase (MEPCT), EC 2.7.7.60
   2-C-methyl-D-erythritol 4-phosphate + CTP + H+ -> 4-(cytidine 5'-diphospho)-2-C-methyl-D-erythritol + Diphosphate  (cytosol)

10. 4-(cytidine 5'-diphospho)-2-C-methyl-D-erythritol kinase (CDPMEK), EC 2.7.1.148
   4-(cytidine 5'-diphospho)-2-C-methyl-D-erythritol + ATP -> 2-phospho-4-(cytidine 5'-diphospho)-2-C-methyl-D-erythritol + ADP + H+  (cytosol)

11. 2-C-methyl-D-erythritol 2,4-cyclodiphosphate synthase (MECDPS), EC 4.6.1.12
   2-phospho-4-(cytidine 5'-diphospho)-2-C-methyl-D-erythritol -> 2-C-methyl-D-erythritol 2,4-cyclodiphosphate + CMP  (cytosol)

12. Dihydrofolate reductase (DHFR), EC 1.5.1.3
   7,8-Dihydrofolate + H+ + NADPH <-> NADP+ + 5,6,7,8-Tetrahydrofolate  (cytosol)

13. 1-hydroxy-2-methyl-2-(E)-butenyl 4-diphosphate reductase (dmpp) (DMPPS), EC 1.17.1.2
   H+ + 1-hydroxy-2-methyl-2-(E)-butenyl 4-diphosphate + NADH -> Dimethylallyl diphosphate + H2O + NAD+  (cytosol)
   Genes: WP_032138697.1

14. Dimethylallyltranstransferase (DMATT), EC 2.5.1.1
   Dimethylallyl diphosphate + Isopentenyl diphosphate -> Geranyl diphosphate + Diphosphate  (cytosol)
   Genes: WP_032138732.1

15. Geranyltranstransferase (GRTT), EC 2.5.1.10
   Geranyl diphosphate + Isopentenyl diphosphate -> Farnesyl diphosphate + Diphosphate  (cytosol)
   Genes: WP_032138732.1

16. Heme O synthase (HEMEOS), EC 2.5.1.-
   Farnesyl diphosphate + H2O + Protoheme -> Heme O + Diphosphate  (cytosol)
   Genes: WP_032139590.1

17. Octaprenyl pyrophosphate synthase (OCTDPS), EC 2.5.1.90
   Farnesyl diphosphate + 5 Isopentenyl diphosphate -> All-trans-Octaprenyl diphosphate + 5 Diphosphate  (cytosol)
   Genes: WP_032138732.1

18. 1,4-dihydroxy-2-naphthoate octaprenyltransferase (DHNAOT)
   1,4-Dihydroxy-2-naphthoate + All-trans-Octaprenyl diphosphate -> 2-Demethylmenaquinone 8 + CO2 + H+ + Diphosphate  (cytosol)

19. S-adenosylmethione:2-demethylmenaquinone methyltransferase (AMMQT8_2)
   2-Demethylmenaquinone 8 + S-Adenosyl-L-methionine -> S-Adenosyl-L-homocysteine + H+ + Menaquinone 8  (cytosol)
   Genes: WP_032138930.1

20. 1,4-dihydroxy-2-naphthoate octaprenyltransferase (DHNAOT4), EC 2.5.1.74
   1,4-Dihydroxy-2-naphthoate + H+ + All-trans-Octaprenyl diphosphate -> 2-Demethylmenaquinol 8 + CO2 + Diphosphate  (cytosol)

21. Undecaprenyl diphosphate synthase (UDCPDPS), EC 2.5.1, 2.5.1.31, 2.5.1.
   Farnesyl diphosphate + 8 Isopentenyl diphosphate -> 8 Diphosphate + Undecaprenyl diphosphate  (cytosol)
   Genes: WP_032138663.1

22. FAD reductase (FADRx), EC 1.5.1.45
   FAD + H+ + NADH -> FADH2 + NAD+  (cytosol)
   Genes: WP_032139349.1

23. GDP diphosphokinase (GDPDPK), EC 2.7.6.5
   ATP + GDP -> AMP + H+ + Guanosine 3',5'-bis(diphosphate)  (cytosol)
   Genes: WP_032138694.1 or WP_032138875.1 or WP_032138967.1

24. Guanosine-3',5'-bis(diphosphate) 3'-diphosphatase (PPGPPDP), EC 3.1.7.2
   H2O + Guanosine 3',5'-bis(diphosphate) -> GDP + Diphosphate  (cytosol)
   Genes: WP_032138694.1 or WP_032138967.1 or WP_032139749.1

25. Glutathione oxidoreductase (GTHOr), EC 1.8.1.7
   Oxidized glutathione + H+ + NADPH <-> 2 Reduced glutathione + NADP+  (cytosol)

26. GTP diphosphokinase (GTPDPK), EC 2.7.6.5
   ATP + GTP -> AMP + Guanosine 3'-diphosphate 5'-triphosphate + H+  (cytosol)
   Genes: WP_032138694.1 or WP_032138875.1 or WP_032138918.1 or WP_032139547.1

27. Guanosine 3'-diphosphate 5'-triphosphate 3'-diphosphatase (GDPTPDP), EC 3.1.7.2
   Guanosine 3'-diphosphate 5'-triphosphate + H2O -> GTP + Diphosphate  (cytosol)
   Genes: WP_032138694.1 or WP_032138967.1

28. Guanosine-5'-triphosphate,3'-diphosphate diphosphatase (GTPDPDP), EC 3.6.1.40
   Guanosine 3'-diphosphate 5'-triphosphate + H2O -> H+ + Phosphate + Guanosine 3',5'-bis(diphosphate)  (cytosol)
   Genes: WP_032139526.1

29. 1-hydroxy-2-methyl-2-(E)-butenyl 4-diphosphate reductase (ipdp) (IPDPS), EC 1.17.1.2
   H+ + 1-hydroxy-2-methyl-2-(E)-butenyl 4-diphosphate + NADH -> H2O + Isopentenyl diphosphate + NAD+  (cytosol)
   Genes: WP_032138697.1

30. Lipoyl(octanoyl) transferase (LIPOCT)
   H+ + Octanoyl-ACP (n-C8:0ACP) -> Acyl carrier protein + Octanoate (protein bound)  (cytosol)
   Genes: WP_032139185.1

31. Lipoate synthase (LIPOS)
   [4Fe-4S] iron-sulfur cluster + 2 S-Adenosyl-L-methionine + H+ + NAD+ + Octanoate (protein bound) -> [2Fe-2S] iron-sulfur cluster + 2 5'-Deoxyadenosine + 2 Fe2+ + Lipoate (protein bound) + 2 L-Methionine + NADH  (cytosol)

32. Biotin synthase (BTS5)
   [2Fe-2S] iron-sulfur cluster + S-Adenosyl-L-methionine + Dethiobiotin -> [2Fe-1S] desulfurated iron-sulfur cluster + Biotin + 5'-Deoxyadenosine + H+ + L-Methionine  (cytosol)

33. ISC [2Fe-2S] regeneration (I2FE2SR)
   [2Fe-1S] desulfurated iron-sulfur cluster + IscS with bound sulfur + IscU scaffold protein -> 4 H+ + IscS sulfur acceptor protein + IscU with bound [2Fe-2S] cluster  (cytosol)
   Genes: WP_032138735.1 and WP_032138736.1

34. ISC Cysteine desulfuration (ICYSDS)
   L-Cysteine + IscS sulfur acceptor protein -> L-Alanine + IscS with bound sulfur  (cytosol)
   Genes: WP_032138736.1 or WP_032138737.1

35. Alanine transaminase (ALATA_L2)
   L-Alanine + Pyridoxal 5'-phosphate -> Pyridoxamine 5'-phosphate + Pyruvate  (cytosol)
   Genes: WP_032138986.1

36. Pyridoxamine 5'-phosphate oxidase (PYAM5PO), EC 1.4.3.5
   H2O + O2 + Pyridoxamine 5'-phosphate -> Hydrogen peroxide + Ammonium + Pyridoxal 5'-phosphate  (cytosol)

37. D-alanine transaminase (ALATA_D2)
   D-Alanine + Pyridoxal 5'-phosphate -> Pyridoxamine 5'-phosphate + Pyruvate  (cytosol)
   Genes: WP_032138986.1

38. ISC [2Fe-2S] Synthesis II (I2FE2SS2)
   FADH2 + 2 Fe2+ + 2 IscS with bound sulfur + IscU with bound [2Fe-2S] cluster -> FAD + 6 H+ + 2 IscS sulfur acceptor protein + IscU with two bound [2Fe-2S] clusters  (cytosol)
   Genes: WP_032138735.1 and WP_032138736.1 and WP_032139559.1

39. ISC [4Fe-4S] Reduction (I4FE4SR)
   FADH2 + 2 H+ + IscU with two bound [2Fe-2S] clusters -> FAD + IscU with bound [4Fe-4S] cluster  (cytosol)
   Genes: WP_032138735.1

40. ISC [4Fe-4S] Transfer (I4FE4ST)
   4 H+ + IscU with bound [4Fe-4S] cluster -> [4Fe-4S] iron-sulfur cluster + IscU scaffold protein  (cytosol)
   Genes: WP_008579856.1 and WP_032138735.1

41. ISC [2Fe-2S] Transfer (I2FE2ST)
   4 H+ + IscU with bound [2Fe-2S] cluster -> [2Fe-2S] iron-sulfur cluster + IscU scaffold protein  (cytosol)
   Genes: WP_008579856.1 and WP_032138735.1

42. 5'-deoxyadenosine nuclosidase (5DOAN)
   5'-Deoxyadenosine + H2O -> 5'-deoxyribose + Adenine  (cytosol)

43. Ferrochelatase (FCLT), EC 4.99.1.1
   Fe2+ + Protoporphyrin -> 2 H+ + Protoheme  (cytosol)
   Genes: WP_032139200.1

44. NAD diphosphatase (NADDP), EC 3.6.1.9
   H2O + NAD+ -> AMP + 2 H+ + NMN  (cytosol)
   Genes: WP_032138962.1

45. Nicotinamide-nucleotide adenylyltransferase (NMNAT), EC 2.7.7.18
   ATP + H+ + NMN -> NAD+ + Diphosphate  (cytosol)

46. NAD kinase (NADK), EC 2.7.1.23
   ATP + NAD+ -> ADP + H+ + NADP+  (cytosol)
   Genes: WP_032138591.1

47. Naphthoate synthase (NPHS), EC 4.1.3.36
   O-Succinylbenzoyl-CoA -> CoA + 1,4-Dihydroxy-2-naphthoate  (cytosol)

48. Pantetheine-phosphate adenylyltransferase (PTPATi), EC 2.7.7.3
   ATP + H+ + Pantetheine 4'-phosphate -> Dephospho-CoA + Diphosphate  (cytosol)

49. Dephospho-CoA kinase (DPCOAK), EC 2.7.1.24
   ATP + Dephospho-CoA -> ADP + CoA + H+  (cytosol)
   Genes: WP_032138974.1

50. Riboflavin kinase (RBFK), EC 2.7.1.26
   ATP + Riboflavin -> ADP + FMN + H+  (cytosol)

51. FMN adenylyltransferase (FMNAT), EC 2.7.7.2
   ATP + FMN + H+ -> FAD + Diphosphate  (cytosol)

52. Ribosylnicotinamide kinase (RNMK), EC 2.7.1.22
   ATP + N Ribosylnicotinamide C11H15N2O5 -> ADP + H+ + NMN  (cytosol)

53. Thiamine kinase (TMK), EC 2.7.1.89
   ATP + Thiamin -> ADP + H+ + Thiamin monophosphate  (cytosol)

54. Thiamine-phosphate kinase (TMPK), EC 2.7.4.16
   ATP + Thiamin monophosphate -> ADP + Thiamine diphosphate  (cytosol)

55. Coproporphyrinogen oxidase (O2 required) (CPPPGO), EC 1.3.3.3
   Coproporphyrinogen III + 2 H+ + O2 -> 2 CO2 + 2 H2O + Protoporphyrinogen IX  (cytosol)
   Genes: WP_032139190.1 or WP_051965319.1

56. Protoporphyrinogen oxidase (aerobic) (PPPGO), EC 1.3.3.4
   1.5 O2 + Protoporphyrinogen IX -> 3 H2O + Protoporphyrin  (cytosol)
   Genes: WP_032139199.1

57. Oxygen Independent coproporphyrinogen-III oxidase (CPPPGO2), EC 1.3.99.22
   2 S-Adenosyl-L-methionine + Coproporphyrinogen III -> 2 CO2 + 2 5'-Deoxyadenosine + 2 L-Methionine + Protoporphyrinogen IX  (cytosol)
   Genes: WP_051965319.1

58. Glutamate-1-semialdehyde aminotransferase (G1SAT), EC 5.4.3.8
   L-Glutamate 1-semialdehyde <-> 5-Amino-4-oxopentanoate  (cytosol)

59. Porphobilinogen synthase (PPBNGS), EC 4.2.1.24
   2 5-Amino-4-oxopentanoate -> H+ + 2 H2O + Porphobilinogen  (cytosol)
   Genes: WP_032138808.1

60. Hydroxymethylbilane synthase (HMBS), EC 4.3.1.8
   H2O + 4 Porphobilinogen -> Hydroxymethylbilane + 4 Ammonium  (cytosol)
   Genes: WP_032138717.1

61. Uroporphyrinogen-III synthase (UPP3S), EC 4.2.1.75
   Hydroxymethylbilane -> H2O + Uroporphyrinogen III  (cytosol)

62. Uroporphyrinogen decarboxylase (uroporphyrinogen III) (UPPDC1), EC 4.1.1.37
   4 H+ + Uroporphyrinogen III -> 4 CO2 + Coproporphyrinogen III  (cytosol)
   Genes: WP_032139201.1

63. Glutamyl-tRNA reductase (GLUTRR), EC 1.2.1.70
   L-Glutamyl-tRNA(Glu) + H+ + NADPH -> L-Glutamate 1-semialdehyde + NADP+ + TRNA (Glu)  (cytosol)

64. Glutamyl-tRNA synthetase (GLUTRS), EC 6.1.1.24
   ATP + L-Glutamate + TRNA (Glu) -> AMP + L-Glutamyl-tRNA(Glu) + Diphosphate  (cytosol)
   Genes: WP_032138873.1 or WP_032139561.1

Genes: WP_032138827.1, WP_032138986.1, WP_032138930.1, WP_032139190.1, WP_051965319.1, WP_032138732.1, WP_032138697.1, WP_032138974.1, WP_032139349.1, WP_032139200.1, WP_032138694.1, WP_032138875.1, WP_032138967.1, WP_032138873.1, WP_032139561.1, WP_032139526.1, WP_032138918.1, WP_032139547.1, WP_032138937.1, WP_032139590.1, WP_032138717.1, WP_032138735.1, WP_032138736.1, WP_032139559.1, WP_008579856.1, WP_032138737.1, WP_032139185.1, WP_032138962.1, WP_032138591.1, WP_032138746.1, WP_032139116.1, WP_032138929.1, WP_032138808.1, WP_032139749.1, WP_032139199.1, WP_032138663.1, WP_032139201.1